Andres (Talon-Jost/SynCom): L-leucine degradation V (oxidative Stickland reaction)
Organism: an organism or community that the file does not name
3 reactions and 1 gene.

1. L-Leucine:2-oxoglutarate aminotransferase, EC 2.6.1.42
   2-Oxoglutarate + L-Leucine <-> L-Glutamate + 4MOP  (cytosol)
   Genes: gnl_DSMZ_unitig_0_quiver_consensus_2555692_2554706

2. L-Valine:2-oxoglutarate aminotransferase, EC 2.6.1.42
   2-Oxoglutarate + L-Valine <-> L-Glutamate + 3-Methyl-2-oxobutanoate  (cytosol)
   Genes: gnl_DSMZ_unitig_0_quiver_consensus_2555692_2554706

3. L-Isoleucine:2-oxoglutarate aminotransferase, EC 2.6.1.42
   2-Oxoglutarate + L-Isoleucine <-> L-Glutamate + 3MOP  (cytosol)
   Genes: gnl_DSMZ_unitig_0_quiver_consensus_2555692_2554706